Lysine biosynthesis in Aquifex aeolicus VF5
Subsystem of Aquifex aeolicus VF5 (ModelSEED/ProjectNotebooks), a genome-scale metabolic model of Aquifex aeolicus VF5. It holds 10 reactions and 7 genes.
The model file names no subsystems; reactions are grouped by the subsystem or pathway that their identifiers have in BiGG, VMH, KEGG or MetaCyc, so a group may be only a fragment of its pathway.

1. rxn03012, EC 3.5.99.-
   L-2-Amino-6-oxopimelate -> tetrahydrodipicolinate + H2O + H+  (cytosol)
   Genes: none (spontaneous)

2. 2,3,4,5-Tetrahydrodipicolinate:NADP+ oxidoreductase (rxn02929), EC 1.3.1.26
   NADP + tetrahydrodipicolinate <-> NADPH + Dihydrodipicolinate + H+  (cytosol)
   Genes: peg_638

3. Succinyl-CoA:2,3,4,5-tetrahydropyridine-2,6-dicarboxylate (rxn03031), EC 2.3.1.117
   Succinyl-CoA + tetrahydrodipicolinate + H2O <-> N-Succinyl-L-2-amino-6-oxopimelate + CoA  (cytosol)
   Genes: GAP

4. N-Succinyl-L-2,6-diaminoheptanedioate:2-ocoglytarate (rxn03087), EC 2.6.1.17
   N-Succinyl-L-2,6-diaminopimelate + 2-Oxoglutarate <-> L-Glutamate + N-Succinyl-L-2-amino-6-oxopimelate  (cytosol)
   Genes: GAP

5. N-Succinyl-LL-2,6-diaminoheptanedioate amidohydrolase (rxn01973), EC 3.5.1.18
   N-Succinyl-L-2,6-diaminopimelate + H2O <-> LL-2,6-Diaminopimelate + Succinate  (cytosol)
   Genes: GAP

6. LL-2,6-diaminoheptanedioate:2-oxoglutarate aminotransferase (rxn07441), EC 2.6.1.83
   LL-2,6-Diaminopimelate + 2-Oxoglutarate -> L-Glutamate + tetrahydrodipicolinate + H2O + H+  (cytosol)
   Genes: peg_205

7. LL-2,6-Diaminoheptanedioate 2-epimerase (rxn01974), EC 5.1.1.7
   LL-2,6-Diaminopimelate <-> meso-2,6-Diaminopimelate  (cytosol)
   Genes: peg_1275

8. meso-2,6-Diaminoheptanedioate carboxy-lyase (rxn00313), EC 4.1.1.20
   meso-2,6-Diaminopimelate + H+ -> CO2 + L-Lysine  (cytosol)
   Genes: peg_841

9. UDP-N-acetylmuramoyl-L-alanyl-D-glutamate:meso-2,6- (rxn02011), EC 6.3.2.13
   meso-2,6-Diaminopimelate + UDP-N-acetylmuramoyl-L-alanyl-D-glutamate + ATP -> ADP + UDP-N-acetylmuramoyl-L-alanyl-D-gamma-glutamyl-meso-2-6-diaminopimelate + Phosphate + H+  (cytosol)
   Genes: peg_1212

10. UDP-N-acetylmuramoyl-L-alanyl-D-glutamyl-meso-2,6- (rxn03164), EC 6.3.2.10, 6.3.2.15
   Ala-Ala + UDP-N-acetylmuramoyl-L-alanyl-D-gamma-glutamyl-meso-2-6-diaminopimelate + ATP -> ADP + UDP-N-acetylmuramoyl-L-alanyl-D-glutamyl-6-carboxy-L-lysyl-D-alanyl- D-alanine + Phosphate + H+  (cytosol)
   Genes: peg_578